Leukotriene metabolism in Homo sapiens (part 1 of 2)
Subsystem of blankName (saracardoso/Metabolic_Models), a genome-scale metabolic model of Homo sapiens. It holds 169 reactions and 205 genes.

1. MAR01084, EC 2.3.2.2
   H+ + leukotriene C4 => 5-L-gamma-glutamyl + LTD4  (extracellular)
   Genes: GGT5 or GGT1 or GGTLC2 or GGT7 or GGT2P or GGTLC1 or GGT6
   Evidence: PMID 6122208
   MetaNetX MNXR113275 Closed in the default model.

2. MAR01085, EC 3.4.13.19
   H2O + LTD4 => glycine + leukotriene E4  (extracellular)
   Genes: DPEP1 or DPEP3 or DPEP2
   Evidence: PMID 3563417, 6293969
   KEGG R05055; MetaNetX MNXR109294 Closed in the default model.

3. MAR01088, EC 2.3.1.-
   CoA + H+ + N-acetyl-LTE4 <=> acetyl-CoA + leukotriene E4  (cytosol)
   Genes: ZDHHC6 or HHAT or LPCAT2 or NAT14 or SH3GLB1 or ZDHHC8 or PNPLA3 or NAA10 or PORCN or ZDHHC15 or PLA2G15 or ZDHHC2 or YKT6 or NAT9 or NAA40 or LPCAT3 or NAA50 or NAA60 or LPGAT1 or MBOAT7 or PLAAT2 or NAT10 or ZDHHC4 or ESCO1 or MBOAT2 or NAT8 or LIPT1 or LPCAT1 or ZDHHC7 or ZDHHC5 or ZDHHC1 or ZDHHC12 or ZDHHC3 or ZDHHC19 or NAT16 or ZDHHC16 or ESCO2 or MBOAT1 or LCLAT1 or NAA20 or ZDHHC24 or ZDHHC14 or ZDHHC21 or LPCAT4 or ZDHHC13 or ZDHHC22 or MBOAT4 or ZDHHC20 or DGAT2L6 or ZDHHC23 or SATL1 or ZDHHC17 or ZDHHC9 or ZDHHC11 or GLYATL3 or ZDHHC18 or ZDHHC11B or NAA80
   Evidence: PMID 9870464, 9755286, 10833489, 9526099
   MetaNetX MNXR103657

4. MAR01087
   H+ + leukotriene E4 => 11-trans-LTE4  (cytosol)

5. MAR01091, EC 2.3.1.-
   CoA + H+ + N-acetyl-LTE4 <=> acetyl-CoA + leukotriene E4  (nucleus)
   Genes: ZDHHC6 or HHAT or LPCAT2 or NAT14 or SH3GLB1 or ZDHHC8 or PNPLA3 or NAA10 or PORCN or ZDHHC15 or PLA2G15 or ZDHHC2 or YKT6 or NAT9 or NAA40 or LPCAT3 or NAA50 or NAA60 or LPGAT1 or MBOAT7 or PLAAT2 or NAT10 or ZDHHC4 or ESCO1 or MBOAT2 or NAT8 or LIPT1 or LPCAT1 or ZDHHC7 or ZDHHC5 or ZDHHC1 or ZDHHC12 or ZDHHC3 or ZDHHC19 or NAT16 or ZDHHC16 or ESCO2 or MBOAT1 or LCLAT1 or NAA20 or ZDHHC24 or ZDHHC14 or ZDHHC21 or LPCAT4 or ZDHHC13 or ZDHHC22 or MBOAT4 or ZDHHC20 or DGAT2L6 or ZDHHC23 or SATL1 or ZDHHC17 or ZDHHC9 or ZDHHC11 or GLYATL3 or ZDHHC18 or ZDHHC11B or NAA80
   Evidence: PMID 9870464, 9755286, 10833489, 9526099
   MetaNetX MNXR103657

6. MAR01093, EC 1.13.11.31, 1.13.11.34
   5,6-epoxytetraene + H2O + NADP+ => H+ + leukotriene A4 + NADPH + O2  (cytosol)
   Genes: ALOX5 or ALOX12
   Evidence: PMID 10224163, 9870464, 11323741
   MetaNetX MNXR103781 Closed in the default model.

7. MAR01080, EC 3.3.2.6, 3.4.11.6
   H2O + leukotriene A4 => leukotriene B4  (cytosol)
   Genes: LTA4H or RNPEP
   Evidence: PMID 6490615, 2995393
   Rhea 22325, 22324; KEGG R03057; MetaNetX MNXR107919 Closed in the default model.

8. MAR01100, EC 1.1.1.184
   leukotriene B4 + NAD+ => 12-keto-LTB4 + H+ + NADH  (cytosol)
   Genes: DHRS4 or CBR1 or CBR3
   Evidence: PMID 9862787, 11368003, 9799565
   KEGG R03863; MetaNetX MNXR103764, MNXR108484

9. MAR01107, EC 1.14.13.30
   12-keto-LTB4 + H+ + NADPH + O2 => 12-oxo-20-hydroxy-LTB4 + H2O + NADP+  (cytosol)
   Genes: CYP4F11 or CYP4F22 or CYP4F2 or CYP4F8 or CYP4F3
   Evidence: PMID 9799565, 9862787, 11368003
   MetaNetX MNXR103772

10. MAR01109, EC 1.14.13.30
   12-oxo-20-hydroxy-LTB4 + H+ + NADPH + O2 => 12-oxo-20-dihydroxy-LTB4 + H2O + NADP+  (cytosol)
   Genes: CYP4F11 or CYP4F22 or CYP4F2 or CYP4F8 or CYP4F3
   Evidence: PMID 9799565, 9862787, 11368003
   MetaNetX MNXR103773

11. MAR01111, EC 1.14.13.30
   12-oxo-20-dihydroxy-LTB4 + H+ + NADPH + O2 => 12-oxo-20-trihydroxy-LTB4 + H2O + NADP+  (cytosol)
   Genes: CYP4F11 or CYP4F22 or CYP4F2 or CYP4F8 or CYP4F3
   Evidence: PMID 9799565, 9862787, 11368003
   MetaNetX MNXR103774

12. MAR01114
   12-oxo-20-carboxy-LTB4 + H+ + H2O <=> 12-oxo-20-trihydroxy-LTB4  (cytosol)
   Evidence: PMID 9799565, 9862787, 11368003
   MetaNetX MNXR103776

13. MAR01113
   12,20-dioxo-LTB4 + H2O <=> 12-oxo-20-dihydroxy-LTB4  (cytosol)
   Evidence: PMID 9799565, 9862787, 11368003
   MetaNetX MNXR103775

14. MAR01119, EC 2.5.1.18
   12-keto-LTB4 + GSH <=> 12-oxo-c-LTB3  (cytosol)
   Genes: MGST1 or GSTO2 or GSTP1 or MGST2 or GSTT2 or GSTZ1 or GSTT2B or GSTM1 or GSTM5 or GSTM3 or MGST3 or PTGES or GSTO1 or HPGDS or GSTM4 or GSTA4 or GSTA3 or GSTA5 or GSTK1 or GSTM2 or GSTA1 or GSTA2
   Evidence: PMID 8244977
   MetaNetX MNXR103551

15. MAR01123, EC 1.1.1.184
   10,11-dihydro-12R-hydroxy-LTC4 + NADP+ <=> 12-oxo-c-LTB3 + H+ + NADPH  (cytosol)
   Genes: DHRS4 or CBR1 or CBR3
   Evidence: PMID 8244977
   MetaNetX MNXR103552

16. MAR01228, EC 1.3.1.-
   12-keto-LTB4 + H+ + NADH => 10,11-dihydro-12-oxo-LTB4 + NAD+  (cytosol)
   Genes: PTGR1 or HSD17B12 or TECRL
   Evidence: PMID 9862787, 8244977
   MetaNetX MNXR103897

17. MAR01231, EC 1.1.1.184
   10,11-dihydro-12-oxo-LTB4 + H+ + NADPH => 10,11-dihydro-LTB4 + NADP+  (cytosol)
   Genes: DHRS4 or CBR1 or CBR3
   Evidence: PMID 9862787, 8244977
   MetaNetX MNXR103900

18. MAR01234, EC 1.14.13.30
   10,11-dihydro-LTB4 + H+ + NADPH + O2 => 20-OH-10,11-dihydro-LTB4 + H2O + NADP+  (cytosol)
   Genes: CYP4F11 or CYP4F22 or CYP4F2 or CYP4F8 or CYP4F3
   Evidence: PMID 9862787, 8244977
   MetaNetX MNXR103902

19. MAR01236, EC 1.14.13.30
   20-OH-10,11-dihydro-LTB4 + H+ + NADPH + O2 => 10,11-dihydro-20-dihydroxy-LTB4 + H2O + NADP+  (cytosol)
   Genes: CYP4F11 or CYP4F22 or CYP4F2 or CYP4F8 or CYP4F3
   Evidence: PMID 9862787, 8244977
   MetaNetX MNXR103904

20. MAR01238, EC 1.14.13.30
   10,11-dihydro-20-dihydroxy-LTB4 + H+ + NADPH + O2 => 10,11-dihydro-20-trihydroxy-LTB4 + H2O + NADP+  (cytosol)
   Genes: CYP4F11 or CYP4F22 or CYP4F2 or CYP4F8 or CYP4F3
   Evidence: PMID 9862787, 8244977
   MetaNetX MNXR103903

21. MAR01241
   10,11-dihydro-20-trihydroxy-LTB4 <=> 20-COOH-10,11-dihydro-LTB4 + H+ + H2O  (cytosol)
   MetaNetX MNXR103905

22. MAR01244, EC 1.1.1.184
   20-COOH-10,11-dihydro-LTB4 + NADP+ => 20-COOH-LTB4 + H+ + NADPH  (cytosol)
   Genes: DHRS4 or CBR1 or CBR3
   Evidence: PMID 9862787, 8847485
   MetaNetX MNXR103987

23. MAR01132, EC 1.2.1.3
   20-COOH-LTB4 + 2 H+ + NADH <=> 20-oxo-LTB4 + H2O + NAD+  (cytosol)
   Genes: ALDH3A2 or ALDH2 or ALDH1B1 or ALDH9A1 or ALDH7A1
   Evidence: PMID 9799565, 9862787, 11368003
   MetaNetX MNXR103766

24. MAR01129, EC 1.1.1.1
   20-OH-LTB4 + NAD+ <=> 20-oxo-LTB4 + H+ + NADH  (cytosol)
   Genes: ADHFE1 or ADH6 or ADH1A or ADH7 or ADH1B or ADH5 or ADH4 or ADH1C
   Evidence: PMID 9862787, 11368003, 9799565
   MetaNetX MNXR103765

25. MAR01248, EC 6.2.1.3
   20-COOH-LTB4 + ATP + CoA => 20-CoA-20-oxo-LTB4 + AMP + PPi  (cytosol)
   Genes: ACSL4 or ACSBG1 or ACSL3 or ACSBG2 or SLC27A2 or ACSL1 or ACSL6 or ACSL5 or MEIKIN
   Evidence: PMID 9784915
   MetaNetX MNXR103965 Closed in the default model.

26. MAR01280, EC 1.1.1.184
   10,11-dihydro-12-epi-LTB4 + NADP+ <=> 10,11-dihydro-12-oxo-LTB4 + H+ + NADPH  (cytosol)
   Genes: DHRS4 or CBR1 or CBR3

27. MAR01126, EC 1.14.13.30
   H+ + leukotriene B4 + NADPH + O2 => 20-OH-LTB4 + H2O + NADP+  (cytosol)
   Genes: CYP4F11 or CYP4F22 or CYP4F2 or CYP4F8 or CYP4F3
   KEGG R03866; MetaNetX MNXR108486 Closed in the default model.

28. MAR01137, EC 1.14.13.30
   20-OH-LTB4 + H+ + NADPH + O2 => 20-dihydroxy-LTB4 + H2O + NADP+  (cytosol)
   Genes: CYP4F11 or CYP4F22 or CYP4F2 or CYP4F8 or CYP4F3
   Evidence: PMID 9799565, 9862787, 11368003
   KEGG R03866; MetaNetX MNXR103768

29. MAR01139, EC 1.14.13.30
   20-dihydroxy-LTB4 + H+ + NADPH + O2 => 20-trihydroxy-LTB4 + H2O + NADP+  (cytosol)
   Genes: CYP4F11 or CYP4F22 or CYP4F2 or CYP4F8 or CYP4F3
   Evidence: PMID 9799565, 9862787, 11368003
   MetaNetX MNXR103769

30. MAR01081, EC 4.4.1.20
   GSH + leukotriene A4 => leukotriene C4  (cytosol)
   Genes: LTC4S
   Evidence: PMID 8052639, 7937884
   Rhea 17619, 17617; KEGG R03059; MetaNetX MNXR101248

31. MAR04796, EC 2.3.2.2
   H2O + leukotriene C4 => glutamate + LTD4  (cytosol)
   Genes: GGT5 or GGT1 or GGTLC2 or GGT7 or GGT2P or GGT6 or GGTLC3
   Evidence: PMID 1968061
   KEGG R09875; MetaNetX MNXR100134, MNXR108487 Closed in the default model.

32. MAR01092
   H2O + leukotriene A4 => 12-epi-LTB4  (cytosol)

33. MAR01096, EC 1.13.11.31, 1.13.11.34
   H+ + leukotriene A4 + NADPH + O2 => 5,6-epoxytetraene + H2O + NADP+  (nucleus)
   Genes: ALOX5 or ALOX12
   Evidence: PMID 10224163, 9870464, 11323741
   MetaNetX MNXR103781

34. MAR01098, EC 1.1.1.-
   13,14-dihydro-15-oxo-lipoxin A4 + NADP+ <=> 15-oxo-lipoxin A4 + H+ + NADPH  (cytosol)
   Genes: HSD17B14 or HSD3B7 or DHRS2 or HTATIP2 or RDH10 or MDH1B or RDH12 or CBR4 or CTBP1 or RDH13 or BDH2 or HSD11B1L or SDR9C7 or SDR16C5 or HSD11B2 or SDR42E2 or SDR42E1 or WWOX or AKR1C1 or ADH5 or AKR1B10 or HSD17B11 or AKR1C4 or HSD17B8 or AKR1B15 or RDH14
   Evidence: PMID 10837478
   MetaNetX MNXR103587

35. MAR01097, EC 1.1.1.141
   15-oxo-lipoxin A4 + H+ + NADH <=> lipoxin A4 + NAD+  (cytosol)
   Genes: HPGD

36. MAR01099, EC 1.1.1.141
   13,14-dihydro-15-oxo-lipoxin A4 + H+ + NADPH <=> 13,14-dihydro-lipoxin A4 + NADP+  (cytosol)
   Genes: HPGD

37. MAR01101, EC 1.1.1.184
   leukotriene B4 + NAD+ => 12-keto-LTB4 + H+ + NADH  (mitochondria)
   Genes: DHRS4 or CBR1 or CBR3
   Evidence: PMID 9862787, 11368003, 9799565
   KEGG R03863; MetaNetX MNXR103764, MNXR108484

38. MAR01120, EC 2.5.1.18
   12-keto-LTB4 + GSH <=> 12-oxo-c-LTB3  (mitochondria)
   Genes: MGST1 or GSTO2 or GSTP1 or MGST2 or GSTT2 or GSTZ1 or GSTT2B or GSTM1 or GSTM5 or GSTM3 or MGST3 or PTGES or GSTO1 or HPGDS or GSTM4 or GSTA4 or GSTA3 or GSTA5 or GSTK1 or GSTM2 or GSTA1 or GSTA2
   Evidence: PMID 8244977
   MetaNetX MNXR103551

39. MAR01124, EC 1.1.1.184
   10,11-dihydro-12R-hydroxy-LTC4 + NADP+ <=> 12-oxo-c-LTB3 + H+ + NADPH  (mitochondria)
   Genes: DHRS4 or CBR1 or CBR3
   Evidence: PMID 8244977
   MetaNetX MNXR103552

40. MAR01229, EC 1.3.1.-
   12-keto-LTB4 + H+ + NADH => 10,11-dihydro-12-oxo-LTB4 + NAD+  (mitochondria)
   Genes: PTGR1 or HSD17B12 or TECRL
   Evidence: PMID 9862787, 8244977
   MetaNetX MNXR103898

41. MAR01232, EC 1.1.1.184
   10,11-dihydro-12-oxo-LTB4 + H+ + NADPH => 10,11-dihydro-LTB4 + NADP+  (mitochondria)
   Genes: DHRS4 or CBR1 or CBR3
   Evidence: PMID 9862787, 8244977
   MetaNetX MNXR103901

42. MAR01264, EC 6.2.1.3
   10,11-dihydro-LTB4-CoA + AMP + PPi <=> 10,11-dihydro-LTB4 + ATP + CoA  (mitochondria)
   Genes: ACSL4 or ACSBG1 or ACSL3 or ACSBG2 or SLC27A2 or ACSL1 or ACSL6 or ACSL5 or MEIKIN
   Evidence: PMID 9784915
   MetaNetX MNXR103911

43. MAR01281, EC 1.1.1.184
   10,11-dihydro-12-epi-LTB4 + NADP+ <=> 10,11-dihydro-12-oxo-LTB4 + H+ + NADPH  (mitochondria)
   Genes: DHRS4 or CBR1 or CBR3

44. MAR01102, EC 1.1.1.184
   leukotriene B4 + NADP+ => 12-keto-LTB4 + H+ + NADPH  (mitochondria)
   Genes: DHRS4 or CBR1 or CBR3
   Evidence: PMID 7929234, 1326548
   KEGG R03864; MetaNetX MNXR103916, MNXR108485

45. MAR01103, EC 1.1.1.184
   leukotriene B4 + NAD+ => 12-keto-LTB4 + H+ + NADH  (endoplasmic reticulum)
   Genes: DHRS4 or CBR1 or CBR3
   Evidence: PMID 9862787, 11368003, 9799565
   KEGG R03863; MetaNetX MNXR103764, MNXR108484

46. MAR01108, EC 1.14.13.30
   12-keto-LTB4 + H+ + NADPH + O2 => 12-oxo-20-hydroxy-LTB4 + H2O + NADP+  (endoplasmic reticulum)
   Genes: CYP4F11 or CYP4F22 or CYP4F2 or CYP4F8 or CYP4F3
   Evidence: PMID 9799565, 9862787, 11368003
   MetaNetX MNXR103772

47. MAR01110, EC 1.14.13.30
   12-oxo-20-hydroxy-LTB4 + H+ + NADPH + O2 => 12-oxo-20-dihydroxy-LTB4 + H2O + NADP+  (endoplasmic reticulum)
   Genes: CYP4F11 or CYP4F22 or CYP4F2 or CYP4F8 or CYP4F3
   Evidence: PMID 9799565, 9862787, 11368003
   MetaNetX MNXR103773

48. MAR01112, EC 1.14.13.30
   12-oxo-20-dihydroxy-LTB4 + H+ + NADPH + O2 => 12-oxo-20-trihydroxy-LTB4 + H2O + NADP+  (endoplasmic reticulum)
   Genes: CYP4F11 or CYP4F22 or CYP4F2 or CYP4F8 or CYP4F3
   Evidence: PMID 9799565, 9862787, 11368003
   MetaNetX MNXR103774

49. MAR01115
   12-oxo-20-carboxy-LTB4 + H+ + H2O <=> 12-oxo-20-trihydroxy-LTB4  (endoplasmic reticulum)
   Evidence: PMID 9799565, 9862787, 11368003

50. MAR01121, EC 2.5.1.18
   12-keto-LTB4 + GSH <=> 12-oxo-c-LTB3  (endoplasmic reticulum)
   Genes: MGST1 or GSTO2 or GSTP1 or MGST2 or GSTT2 or GSTZ1 or GSTT2B or GSTM1 or GSTM5 or GSTM3 or MGST3 or PTGES or GSTO1 or HPGDS or GSTM4 or GSTA4 or GSTA3 or GSTA5 or GSTK1 or GSTM2 or GSTA1 or GSTA2
   Evidence: PMID 8244977
   MetaNetX MNXR103551

51. MAR01105, EC 1.1.1.184
   leukotriene B4 + NADP+ => 12-keto-LTB4 + H+ + NADPH  (peroxisome)
   Genes: DHRS4 or CBR1 or CBR3
   Evidence: PMID 7929234, 1326548
   KEGG R03864; MetaNetX MNXR103916, MNXR108485

52. MAR01122, EC 2.5.1.18
   12-keto-LTB4 + GSH <=> 12-oxo-c-LTB3  (peroxisome)
   Genes: MGST1 or GSTO2 or GSTP1 or MGST2 or GSTT2 or GSTZ1 or GSTT2B or GSTM1 or GSTM5 or GSTM3 or MGST3 or PTGES or GSTO1 or HPGDS or GSTM4 or GSTA4 or GSTA3 or GSTA5 or GSTK1 or GSTM2 or GSTA1 or GSTA2
   Evidence: PMID 8244977
   MetaNetX MNXR103551

53. MAR01125, EC 1.1.1.184
   10,11-dihydro-12R-hydroxy-LTC4 + NADP+ <=> 12-oxo-c-LTB3 + H+ + NADPH  (peroxisome)
   Genes: DHRS4 or CBR1 or CBR3
   Evidence: PMID 8244977
   MetaNetX MNXR103552

54. MAR01230, EC 1.3.1.-
   12-keto-LTB4 + H+ + NADH => 10,11-dihydro-12-oxo-LTB4 + NAD+  (peroxisome)
   Genes: PTGR1 or HSD17B12 or TECRL
   Evidence: PMID 9862787, 8244977
   MetaNetX MNXR103898

55. MAR01233, EC 1.1.1.184
   10,11-dihydro-12-oxo-LTB4 + H+ + NADPH => 10,11-dihydro-LTB4 + NADP+  (peroxisome)
   Genes: DHRS4 or CBR1 or CBR3
   Evidence: PMID 9862787, 8244977
   MetaNetX MNXR103901

56. MAR01266, EC 6.2.1.3
   10,11-dihydro-LTB4-CoA + AMP + PPi <=> 10,11-dihydro-LTB4 + ATP + CoA  (peroxisome)
   Genes: ACSL4 or ACSBG1 or ACSL3 or ACSBG2 or SLC27A2 or ACSL1 or ACSL6 or ACSL5 or MEIKIN
   Evidence: PMID 9784915
   MetaNetX MNXR103911

57. MAR01282, EC 1.1.1.184
   10,11-dihydro-12-epi-LTB4 + NADP+ <=> 10,11-dihydro-12-oxo-LTB4 + H+ + NADPH  (peroxisome)
   Genes: DHRS4 or CBR1 or CBR3

58. MAR01106, EC 1.1.1.184
   leukotriene B4 + NAD+ => 12-keto-LTB4 + H+ + NADH  (peroxisome)
   Genes: DHRS4 or CBR1 or CBR3
   Evidence: PMID 9862787, 11368003, 9799565
   KEGG R03863; MetaNetX MNXR103764, MNXR108484

59. MAR01116, EC 1.1.1.184
   12-oxo-10,11-dihydro-20-COOH-LTB4 + NADP+ <=> 12-oxo-20-carboxy-LTB4 + H+ + NADPH  (cytosol)
   Genes: DHRS4 or CBR1 or CBR3
   Evidence: PMID 8244977, 9862787
   MetaNetX MNXR103986

60. MAR01117, EC 1.1.1.184
   12-oxo-10,11-dihydro-20-COOH-LTB4 + NADP+ <=> 12-oxo-20-carboxy-LTB4 + H+ + NADPH  (endoplasmic reticulum)
   Genes: DHRS4 or CBR1 or CBR3
   Evidence: PMID 8244977, 9862787
   MetaNetX MNXR103986

61. MAR01127, EC 1.14.13.30
   H+ + leukotriene B4 + NADPH + O2 => 20-OH-LTB4 + H2O + NADP+  (mitochondria)
   Genes: CYP4F11 or CYP4F22 or CYP4F2 or CYP4F8 or CYP4F3
   KEGG R03866; MetaNetX MNXR108486

62. MAR01130, EC 1.1.1.1
   20-OH-LTB4 + NAD+ <=> 20-oxo-LTB4 + H+ + NADH  (mitochondria)
   Genes: ADHFE1 or ADH6 or ADH1A or ADH7 or ADH1B or ADH5 or ADH4 or ADH1C
   Evidence: PMID 9862787, 11368003, 9799565
   MetaNetX MNXR103765

63. MAR01133, EC 1.2.1.3
   20-COOH-LTB4 + 2 H+ + NADH <=> 20-oxo-LTB4 + H2O + NAD+  (mitochondria)
   Genes: ALDH3A2 or ALDH2 or ALDH1B1 or ALDH9A1 or ALDH7A1
   Evidence: PMID 9799565, 9862787, 11368003
   MetaNetX MNXR103766

64. MAR01128, EC 1.14.13.30
   H+ + leukotriene B4 + NADPH + O2 => 20-OH-LTB4 + H2O + NADP+  (endoplasmic reticulum)
   Genes: CYP4F11 or CYP4F22 or CYP4F2 or CYP4F8 or CYP4F3
   KEGG R03866; MetaNetX MNXR108486 Closed in the default model.

65. MAR01131, EC 1.1.1.1
   20-OH-LTB4 + NAD+ <=> 20-oxo-LTB4 + H+ + NADH  (endoplasmic reticulum)
   Genes: ADHFE1 or ADH6 or ADH1A or ADH7 or ADH1B or ADH5 or ADH4 or ADH1C
   Evidence: PMID 9862787, 11368003, 9799565
   MetaNetX MNXR103765

66. MAR01134, EC 1.2.1.3
   20-COOH-LTB4 + 2 H+ + NADH <=> 20-oxo-LTB4 + H2O + NAD+  (endoplasmic reticulum)
   Genes: ALDH3A2 or ALDH2 or ALDH1B1 or ALDH9A1 or ALDH7A1
   Evidence: PMID 9799565, 9862787, 11368003
   MetaNetX MNXR103766

67. MAR01138, EC 1.14.13.30
   20-OH-LTB4 + H+ + NADPH + O2 => 20-dihydroxy-LTB4 + H2O + NADP+  (endoplasmic reticulum)
   Genes: CYP4F11 or CYP4F22 or CYP4F2 or CYP4F8 or CYP4F3
   Evidence: PMID 9799565, 9862787, 11368003
   KEGG R03866; MetaNetX MNXR103768 Closed in the default model.

68. MAR01136
   20-dihydroxy-LTB4 => 20-oxo-LTB4 + H2O  (endoplasmic reticulum)
   Evidence: PMID 9799565, 9862787, 11368003
   MetaNetX MNXR103771 Closed in the default model.

69. MAR01140, EC 1.14.13.30
   20-dihydroxy-LTB4 + H+ + NADPH + O2 => 20-trihydroxy-LTB4 + H2O + NADP+  (endoplasmic reticulum)
   Genes: CYP4F11 or CYP4F22 or CYP4F2 or CYP4F8 or CYP4F3
   Evidence: PMID 9799565, 9862787, 11368003
   MetaNetX MNXR103769 Closed in the default model.

70. MAR01142
   20-COOH-LTB4 + H+ + H2O => 20-trihydroxy-LTB4  (endoplasmic reticulum)
   Evidence: PMID 9799565, 9862787, 11368003
   MetaNetX MNXR103770 Closed in the default model.

71. MAR01146, EC 1.1.1.184
   5-oxo-6-trans-LTB4 + H+ + NADPH <=> 6-trans-LTB4 + NADP+  (cytosol)
   Genes: DHRS4 or CBR1 or CBR3
   Evidence: PMID 9694844
   MetaNetX MNXR103868

72. MAR01147, EC 1.1.1.184
   5-oxo-6-trans-LTB4 + H+ + NADPH <=> 6-trans-LTB4 + NADP+  (mitochondria)
   Genes: DHRS4 or CBR1 or CBR3
   Evidence: PMID 9694844
   MetaNetX MNXR103869

73. MAR01148, EC 1.1.1.184
   5-oxo-6-trans-LTB4 + H+ + NADPH <=> 6-trans-LTB4 + NADP+  (peroxisome)
   Genes: DHRS4 or CBR1 or CBR3
   Evidence: PMID 9694844
   MetaNetX MNXR103869

74. MAR01149
   5-oxo-6-trans-LTB4 + H+ + NADPH <=> 6,7-dihydro-5-oxo-LTB4 + NADP+  (cytosol)
   Genes: CYP3A43 or CYP2D6 or CYP3A5 or CYP2C18 or CYP2E1 or CYP2J2 or CYP19A1 or CYP1B1 or CYP2C9 or CYP2C8 or CYP1A1 or CYP1A2 or CYP4B1 or CYP2U1 or CYP3A4 or CYP3A7 or CYP2S1 or CYP4F11 or CYP4Z1 or CYP4F12 or CYP4X1 or CYP4F8 or CYP2B6 or CYP2F1 or CYP2A13 or CYP2A7 or CYP2A6 or CYP3A7-CYP3A51P
   MetaNetX MNXR103870

75. MAR01153, EC 1.14.14.1
   6,7-dihydro-5-oxo-LTB4 + H+ + NADPH <=> 6,7-dihydro-LTB4 + NADP+  (cytosol)
   Genes: CYP3A43 or CYP2D6 or CYP3A5 or CYP2C18 or CYP2E1 or CYP2J2 or CYP19A1 or CYP1B1 or CYP2C9 or CYP2C8 or CYP1A1 or CYP1A2 or CYP4B1 or CYP2U1 or CYP3A4 or CYP3A7 or CYP2C19 or CYP2S1 or CYP4F11 or CYP4Z1 or CYP4F12 or CYP4X1 or CYP4F8 or CYP2B6 or CYP2F1 or CYP2A13 or CYP2A7 or CYP2A6 or CYP3A7-CYP3A51P
   Evidence: PMID 9694844
   MetaNetX MNXR103871

76. MAR01157, EC 6.2.1.3
   5-oxo-12(R)-hydroxy-eicosa-(8E,10E,14Z)-trienoyl-CoA + AMP + PPi <=> 6,7-dihydro-5-oxo-LTB4 + ATP + CoA  (cytosol)
   Genes: ACSL4 or ACSBG1 or ACSL3 or ACSBG2 or SLC27A2 or ACSL1 or ACSL6 or ACSL5 or MEIKIN
   Evidence: PMID 9784915
   MetaNetX MNXR103873

77. MAR01150
   5-oxo-6-trans-LTB4 + H+ + NADPH <=> 6,7-dihydro-5-oxo-LTB4 + NADP+  (mitochondria)
   Genes: CYP3A43 or CYP2D6 or CYP3A5 or CYP2C18 or CYP2E1 or CYP2J2 or CYP19A1 or CYP1B1 or CYP2C9 or CYP2C8 or CYP1A1 or CYP1A2 or CYP4B1 or CYP2U1 or CYP3A4 or CYP3A7 or CYP2S1 or CYP4F11 or CYP4Z1 or CYP4F12 or CYP4X1 or CYP4F8 or CYP2B6 or CYP2F1 or CYP2A13 or CYP2A7 or CYP2A6 or CYP3A7-CYP3A51P
   MetaNetX MNXR103870

78. MAR01154, EC 1.14.14.1
   6,7-dihydro-5-oxo-LTB4 + H+ + NADPH <=> 6,7-dihydro-LTB4 + NADP+  (mitochondria)
   Genes: CYP3A43 or CYP2D6 or CYP3A5 or CYP2C18 or CYP2E1 or CYP2J2 or CYP19A1 or CYP1B1 or CYP2C9 or CYP2C8 or CYP1A1 or CYP1A2 or CYP4B1 or CYP2U1 or CYP3A4 or CYP3A7 or CYP2C19 or CYP2S1 or CYP4F11 or CYP4Z1 or CYP4F12 or CYP4X1 or CYP4F8 or CYP2B6 or CYP2F1 or CYP2A13 or CYP2A7 or CYP2A6 or CYP3A7-CYP3A51P
   Evidence: PMID 9694844

79. MAR01151
   5-oxo-6-trans-LTB4 + H+ + NADPH <=> 6,7-dihydro-5-oxo-LTB4 + NADP+  (endoplasmic reticulum)
   Genes: CYP3A43 or CYP2D6 or CYP3A5 or CYP2C18 or CYP2E1 or CYP2J2 or CYP19A1 or CYP1B1 or CYP2C9 or CYP2C8 or CYP1A1 or CYP1A2 or CYP4B1 or CYP2U1 or CYP3A4 or CYP3A7 or CYP2S1 or CYP4F11 or CYP4Z1 or CYP4F12 or CYP4X1 or CYP4F8 or CYP2B6 or CYP2F1 or CYP2A13 or CYP2A7 or CYP2A6 or CYP3A7-CYP3A51P
   MetaNetX MNXR103870

80. MAR01155, EC 1.14.14.1
   6,7-dihydro-5-oxo-LTB4 + H+ + NADPH <=> 6,7-dihydro-LTB4 + NADP+  (endoplasmic reticulum)
   Genes: CYP3A43 or CYP2D6 or CYP3A5 or CYP2C18 or CYP2E1 or CYP2J2 or CYP19A1 or CYP1B1 or CYP2C9 or CYP2C8 or CYP1A1 or CYP1A2 or CYP4B1 or CYP2U1 or CYP3A4 or CYP3A7 or CYP2C19 or CYP2S1 or CYP4F11 or CYP4Z1 or CYP4F12 or CYP4X1 or CYP4F8 or CYP2B6 or CYP2F1 or CYP2A13 or CYP2A7 or CYP2A6 or CYP3A7-CYP3A51P
   Evidence: PMID 9694844
   MetaNetX MNXR103871

81. MAR01159, EC 6.2.1.3
   5-oxo-12(R)-hydroxy-eicosa-(8E,10E,14Z)-trienoyl-CoA + AMP + PPi <=> 6,7-dihydro-5-oxo-LTB4 + ATP + CoA  (endoplasmic reticulum)
   Genes: ACSL4 or ACSBG1 or ACSL3 or ACSBG2 or SLC27A2 or ACSL1 or ACSL6 or ACSL5 or MEIKIN
   Evidence: PMID 9784915
   MetaNetX MNXR103874

82. MAR01152
   5-oxo-6-trans-LTB4 + H+ + NADPH <=> 6,7-dihydro-5-oxo-LTB4 + NADP+  (peroxisome)
   Genes: CYP3A43 or CYP2D6 or CYP3A5 or CYP2C18 or CYP2E1 or CYP2J2 or CYP19A1 or CYP1B1 or CYP2C9 or CYP2C8 or CYP1A1 or CYP1A2 or CYP4B1 or CYP2U1 or CYP3A4 or CYP3A7 or CYP2S1 or CYP4F11 or CYP4Z1 or CYP4F12 or CYP4X1 or CYP4F8 or CYP2B6 or CYP2F1 or CYP2A13 or CYP2A7 or CYP2A6 or CYP3A7-CYP3A51P
   MetaNetX MNXR103870

83. MAR01156, EC 1.14.14.1
   6,7-dihydro-5-oxo-LTB4 + H+ + NADPH <=> 6,7-dihydro-LTB4 + NADP+  (peroxisome)
   Genes: CYP3A43 or CYP2D6 or CYP3A5 or CYP2C18 or CYP2E1 or CYP2J2 or CYP19A1 or CYP1B1 or CYP2C9 or CYP2C8 or CYP1A1 or CYP1A2 or CYP4B1 or CYP2U1 or CYP3A4 or CYP3A7 or CYP2C19 or CYP2S1 or CYP4F11 or CYP4Z1 or CYP4F12 or CYP4X1 or CYP4F8 or CYP2B6 or CYP2F1 or CYP2A13 or CYP2A7 or CYP2A6 or CYP3A7-CYP3A51P
   Evidence: PMID 9694844